Phenylalanine metabolism in an organism or community that the file does not name
Subsystem of Pseudomonas_E_sp_S3_bc03 (TheMEMOLab/SalmonMicrobialGenomeAtlas_SMGA), a genome-scale metabolic model of an organism or community that the file does not name. It holds 17 reactions and 31 genes.

reaction | equation | compartment | EC | gene rule | PMID
L-Arogenate hydro-lyase | L-Arogenate + H+ => CO2 + H2O + L-phenylalanine | cytosol | 4.2.1.51, 4.2.1.91 | Pseudomonas_E_sp._S3_bc03__testmultiplegenomes.RAST.CDS.4936 or Pseudomonas_E_sp._S3_bc03__testmultiplegenomes.RAST.CDS.4937 | -
L-Phenylalanine,tetrahydrobiopterin:oxygen oxidoreductase | O2 + L-phenylalanine + 5,6,7,8-tetrahydrobiopterin => 6,7-dihydrobiopterin + H2O + L-tyrosine | cytosol | - | Pseudomonas_E_sp._S3_bc03__testmultiplegenomes.RAST.CDS.1145 | -
Phenylalanine Transaminase | 2-Oxoglutarate + L-phenylalanine <=> L-glutamate + keto-phenylpyruvate | cytosol | 2.6.1.1, 2.6.1.5, 2.6.1.57 | Pseudomonas_E_sp._S3_bc03__testmultiplegenomes.RAST.CDS.727 or (Pseudomonas_E_sp._S3_bc03__testmultiplegenomes.RAST.CDS.727 or Pseudomonas_E_sp._S3_bc03__testmultiplegenomes.RAST.CDS.1147) or (Pseudomonas_E_sp._S3_bc03__testmultiplegenomes.RAST.CDS.4678 and Pseudomonas_E_sp._S3_bc03__testmultiplegenomes.RAST.CDS.1801) or (Pseudomonas_E_sp._S3_bc03__testmultiplegenomes.RAST.CDS.5297 or Pseudomonas_E_sp._S3_bc03__testmultiplegenomes.RAST.CDS.1147 or Pseudomonas_E_sp._S3_bc03__testmultiplegenomes.RAST.CDS.6003 or Pseudomonas_E_sp._S3_bc03__testmultiplegenomes.RAST.CDS.158 or Pseudomonas_E_sp._S3_bc03__testmultiplegenomes.RAST.CDS.2872 or Pseudomonas_E_sp._S3_bc03__testmultiplegenomes.RAST.CDS.840) | -
Phenylpyruvate:Oxygen Oxidoreductase (Hydroxylating, Decarboxylating) | O2 + keto-phenylpyruvate => 2-Hydroxyphenylacetate + CO2 | cytosol | 1.13.11.27 | Pseudomonas_E_sp._S3_bc03__testmultiplegenomes.RAST.CDS.6013 or Pseudomonas_E_sp._S3_bc03__testmultiplegenomes.RAST.CDS.3628 | -
L-Phenylalanine, Tetrahydrobiopterin:Oxygen Oxidoreductase (4-Hydroxylating) | O2 + L-phenylalanine + 5,6,7,8-tetrahydrobiopterin => 4a-hydroxytetrahydrobiopterin + L-tyrosine | cytosol | - | Pseudomonas_E_sp._S3_bc03__testmultiplegenomes.RAST.CDS.1145 | -
3-deoxy-D-arabino-heptulosonate 7-phosphate synthetase | D-Erythrose 4-phosphate + H2O + Phosphoenolpyruvate => 2-Dehydro-3-deoxy-D-arabino-heptonate 7-phosphate + phosphate | cytosol | 2.5.1.54 | (Pseudomonas_E_sp._S3_bc03__testmultiplegenomes.RAST.CDS.6058 or Pseudomonas_E_sp._S3_bc03__testmultiplegenomes.RAST.CDS.4759) and Pseudomonas_E_sp._S3_bc03__testmultiplegenomes.RAST.CDS.4779 | -
3-dehydroquinate synthase | 2-Dehydro-3-deoxy-D-arabino-heptonate 7-phosphate => 3-Dehydroquinate + phosphate | cytosol | 4.2.3.4 | Pseudomonas_E_sp._S3_bc03__testmultiplegenomes.RAST.CDS.2299 | -
3-dehydroquinate dehydratase, irreversible | 3-Dehydroquinate => 3-Dehydroshikimate + H2O | cytosol | 4.2.1.10 | Pseudomonas_E_sp._S3_bc03__testmultiplegenomes.RAST.CDS.3631 or Pseudomonas_E_sp._S3_bc03__testmultiplegenomes.RAST.CDS.2050 | -
shikimate dehydrogenase | 3-Dehydroshikimate + H+ + NADPH <=> NADP+ + Shikimate | cytosol | 1.1.1.25, 1.1.1.282 | Pseudomonas_E_sp._S3_bc03__testmultiplegenomes.RAST.CDS.2677 or Pseudomonas_E_sp._S3_bc03__testmultiplegenomes.RAST.CDS.5123 or Pseudomonas_E_sp._S3_bc03__testmultiplegenomes.RAST.CDS.3630 | -
shikimate kinase | ATP + Shikimate => ADP + H+ + Shikimate 5-phosphate | cytosol | 2.7.1.71 | Pseudomonas_E_sp._S3_bc03__testmultiplegenomes.RAST.CDS.2300 | -
3-phosphoshikimate 1-carboxyvinyltransferase | Phosphoenolpyruvate + Shikimate 5-phosphate <=> 5-O-(1-Carboxyvinyl)-3-phosphoshikimate + phosphate | cytosol | 2.5.1.19 | Pseudomonas_E_sp._S3_bc03__testmultiplegenomes.RAST.CDS.4679 or Pseudomonas_E_sp._S3_bc03__testmultiplegenomes.RAST.CDS.4679 | -
chorismate synthase | 5-O-(1-Carboxyvinyl)-3-phosphoshikimate => chorismate + phosphate | cytosol | 4.2.3.5 | Pseudomonas_E_sp._S3_bc03__testmultiplegenomes.RAST.CDS.894 | -
chorismate mutase | chorismate => Prephenate | cytosol | 5.4.99.5 | Pseudomonas_E_sp._S3_bc03__testmultiplegenomes.RAST.CDS.4677 or (Pseudomonas_E_sp._S3_bc03__testmultiplegenomes.RAST.CDS.4936 or Pseudomonas_E_sp._S3_bc03__testmultiplegenomes.RAST.CDS.4677 or Pseudomonas_E_sp._S3_bc03__testmultiplegenomes.RAST.CDS.4937) or Pseudomonas_E_sp._S3_bc03__testmultiplegenomes.RAST.CDS.5304 | -
prephenate dehydratase | H+ + Prephenate => CO2 + H2O + keto-phenylpyruvate | cytosol | 4.2.1.51, 4.2.1.91 | Pseudomonas_E_sp._S3_bc03__testmultiplegenomes.RAST.CDS.4677 or (Pseudomonas_E_sp._S3_bc03__testmultiplegenomes.RAST.CDS.4936 or Pseudomonas_E_sp._S3_bc03__testmultiplegenomes.RAST.CDS.4677 or Pseudomonas_E_sp._S3_bc03__testmultiplegenomes.RAST.CDS.4937) | -
Quinate:pyrroloquinoline-quinone 5-oxidoreductase | Pyrroloquinoline-quinone + Quinate => 3-Dehydroquinate + Reduced pyrroloquinoline-quinone | cytosol | 1.1.5.8, 1.1.99.25 | Pseudomonas_E_sp._S3_bc03__testmultiplegenomes.RAST.CDS.5880 | -
Phenylacetaldehyde:NAD+ Oxidoreductase Phenylalanine Metabolism Styrene Degradation | H2O + NAD+ + phenylacetaldehyde => 2 H+ + NADH + phenylacetate | cytosol | - | Pseudomonas_E_sp._S3_bc03__testmultiplegenomes.RAST.CDS.5511 | -
Phenylacetate Coenzyme A Ligase | ATP + CoA + phenylacetate => AMP + phenylacetyl-CoA(4-) + Diphosphate | cytosol | 6.2.1.30 | Pseudomonas_E_sp._S3_bc03__testmultiplegenomes.RAST.CDS.5495 | -